One subsystem of AGORA2 Enterococcus faecalis B3042, a genome-scale metabolic model of Enterococcus faecalis B3042, version 2.01: 4 reactions and 1 gene.

1. L-Glutamate 5-Semialdehyde Dehydratase (Spontaneous)
   L-Glutamate 5-semialdehyde -> 1-Pyrroline-5-carboxylate + Water + proton  (cytosol)

2. ornithine carbamoyltransferase, EC 2.1.3.3
   Carbamoyl phosphate + Ornithine <-> L-citrulline + proton + hydrogenphosphate  (cytosol)
   Genes: 1157362.3.143_21.peg

3. Ornithine Decarboxylase, EC 4.1.1.17
   proton + Ornithine -> Carbon dioxide + Putrescine  (cytosol)

4. Spermidine Synthase, EC 2.5.1.16
   S-Adenosylmethioninamine + Putrescine -> 5-Methylthioadenosine + proton + Spermidine  (cytosol)

Subsystem: Urea cycle